Cardiolipin Biosynthesis CL(8:0/i-12:0/14:0/19:0) (PW583122)

Organism: Bos taurus
Category: Metabolic
Propagated by homology from PW379820

Reactions among these elements
1. Dihydroxyacetone phosphate + NADH => Glycerol 3-phosphate + NAD; enzyme: Glycerol-3-phosphate dehydrogenase [NAD(+)], cytoplasmic (GPD1)
2. Octanoyl-CoA + Glycerol 3-phosphate => Coenzyme A + LysoPA(8:0/0:0); enzyme: Glycerol-3-phosphate acyltransferase (GNPAT)
3. LysoPA(8:0/0:0) + Isododecanoyl-CoA => Coenzyme A + PA(8:0/i-12:0); enzyme: 1-Acyl-sn-glycerol-3-phosphate acyltransferase epsilon

Proteins
Glycerol-3-phosphate dehydrogenase [NAD(+)], cytoplasmic (GPD1, Q5EA88); Glycerol-3-phosphate dehydrogenase [NAD(+)], cytoplasmic (GPD1, Q2HJE6); Phosphatidate cytidylyltransferase 2 (CDS2, A0JNC1); CDP-diacylglycerol--glycerol-3-phosphate 3-phosphatidyltransferase, mitochondrial (PGS1, Q2KJ28); Glycerol-3-phosphate acyltransferase; 1-Acyl-sn-glycerol-3-phosphate acyltransferase epsilon; Phosphatidylglycerophosphatase and protein-tyrosine phosphatase 1; Cardiolipin synthase

Genes in the diagram
GPAM, AGPAT4, PTPMT1, CRLS1

Metabolites
Coenzyme A; Cytidine monophosphate; Cytidine triphosphate; Dihydroxyacetone phosphate; Glycerol 3-phosphate; Hydrogen Ion; Isododecanoyl-CoA; LysoPA(8:0/0:0); NAD; NADH; Octanoyl-CoA; PA(8:0/i-12:0); PG(16:0/16:0); Phosphate; Pyrophosphate; Water

Summary
Cardiolipin (CL) is an important component of the inner mitochondrial membrane where it constitutes about 20% of the total lipid composition. It is essential for the optimal function of numerous enzymes that are involved in mitochondrial energy metabolism (Wikipedia). Cardiolipin biosynthesis occurs mainly in the mitochondria, but there also exists an alternative synthesis route for CDP-diacylglycerol that takes place in the endoplasmic reticulum. This second route may supplement this pathway. All membrane-localized enzymes are coloured dark green in the image. First, dihydroxyacetone phosphate (or glycerone phosphate) from glycolysis is used by the cytosolic enzyme glycerol-3-phosphate dehydrogenase [NAD(+)] to synthesize sn-glycerol 3-phosphate. Second, the mitochondrial outer membrane enzyme glycerol-3-phosphate acyltransferase esterifies an acyl-group to the sn-1 position of sn-glycerol 3-phosphate to form 1-acyl-sn-glycerol 3-phosphate (lysophosphatidic acid or LPA). Third, the enzyme 1-acyl-sn-glycerol-3-phosphate acyltransferase converts LPA into phosphatidic acid (PA or 1,2-diacyl-sn-glycerol 3-phosphate) by esterifying an acyl-group to the sn-2 position of the glycerol backbone. PA is then transferred to the inner mitochondrial membrane to continue cardiolipin synthesis. Fourth, magnesium-dependent phosphatidate cytidylyltransferase catalyzes the conversion of PA into CDP-diacylglycerol. Fifth, CDP-diacylglycerol--glycerol-3-phosphate 3-phosphatidyltransferase synthesizes phosphatidylglycerophosphate (PGP). Sixth, phosphatidylglycerophosphatase and protein-tyrosine phosphatase dephosphorylates PGP to form phosphatidylglycerol (PG). Last, cardiolipin synthase catalyzes the synthesis of cardiolipin by transferring a phosphatidyl group from a second CDP-diacylglycerol to PG. It requires a divalent metal cation cofactor.